Fatty acid metabolism - Saccharolobus solfataricus SULA
KEGG pathway ssoa01212
Organism: Saccharolobus solfataricus SULA (Prokaryotes > Archaea > Thermoproteota > Saccharolobus)
Projected from a reference pathway through KEGG orthologs, so not all of it need apply to this organism.
Class: Pathway map

beta-Oxidation (module M00087, partly present):
Step 1: Palmitoyl-CoA => trans-Hexadec-2-enoyl-CoA. Palmitoyl-CoA + FAD <=> trans-Hexadec-2-enoyl-CoA + FADH2 (R01279, EC 1.3.8.7). Catalysed by acyl-CoA dehydrogenase: SULA_0919.
Step 2: trans-Hexadec-2-enoyl-CoA <=> (S)-3-Hydroxyhexadecanoyl-CoA. (S)-3-Hydroxyhexadecanoyl-CoA <=> trans-Hexadec-2-enoyl-CoA + H2O (R04738, EC 4.2.1.17). Catalysed by enoyl-CoA hydratase: SULA_0428.
Step 3: (S)-3-Hydroxyhexadecanoyl-CoA <=> 3-Oxopalmitoyl-CoA. Reaction R04737. No gene is listed for this step.
Step 4: 3-Oxopalmitoyl-CoA <=> Tetradecanoyl-CoA + Acetyl-CoA. Tetradecanoyl-CoA + Acetyl-CoA <=> CoA + 3-Oxopalmitoyl-CoA (R03991, EC 2.3.1.16). Catalysed by acetyl-CoA acyltransferase: SULA_0299, SULA_0499, SULA_1635.
Step 5: Tetradecanoyl-CoA => trans-Tetradec-2-enoyl-CoA. Tetradecanoyl-CoA + FAD <=> trans-Tetradec-2-enoyl-CoA + FADH2 (R03990, EC 1.3.8.7). Catalysed by acyl-CoA dehydrogenase: SULA_0919.
Step 6: trans-Tetradec-2-enoyl-CoA <=> (S)-3-Hydroxytetradecanoyl-CoA. (S)-3-Hydroxytetradecanoyl-CoA <=> trans-Tetradec-2-enoyl-CoA + H2O (R04740, EC 4.2.1.17). Catalysed by enoyl-CoA hydratase: SULA_0428.
Step 7: (S)-3-Hydroxytetradecanoyl-CoA <=> 3-Oxotetradecanoyl-CoA. Reaction R04739. No gene is listed for this step.
Step 8: 3-Oxotetradecanoyl-CoA <=> Lauroyl-CoA + Acetyl-CoA. Lauroyl-CoA + Acetyl-CoA <=> CoA + 3-Oxotetradecanoyl-CoA (R03858, EC 2.3.1.16). Catalysed by acetyl-CoA acyltransferase: SULA_0299, SULA_0499, SULA_1635.
Step 9: Lauroyl-CoA => 2-trans-Dodecenoyl-CoA. Lauroyl-CoA + FAD <=> 2-trans-Dodecenoyl-CoA + FADH2 (R03857, EC 1.3.8.7). Catalysed by acyl-CoA dehydrogenase: SULA_0919.
Step 10: 2-trans-Dodecenoyl-CoA <=> (S)-3-Hydroxydodecanoyl-CoA. (S)-3-Hydroxydodecanoyl-CoA <=> 2-trans-Dodecenoyl-CoA + H2O (R04170, EC 4.2.1.17). Catalysed by enoyl-CoA hydratase: SULA_0428.
Step 11: (S)-3-Hydroxydodecanoyl-CoA <=> 3-Oxododecanoyl-CoA. Reaction R04741. No gene is listed for this step.
Step 12: 3-Oxododecanoyl-CoA <=> Decanoyl-CoA + Acetyl-CoA. Decanoyl-CoA + Acetyl-CoA <=> CoA + 3-Oxododecanoyl-CoA (R04742, EC 2.3.1.16). Catalysed by acetyl-CoA acyltransferase: SULA_0299, SULA_0499, SULA_1635.
Step 13: Decanoyl-CoA => trans-Dec-2-enoyl-CoA. Decanoyl-CoA + FAD <=> trans-Dec-2-enoyl-CoA + FADH2 (R04754, EC 1.3.8.7). Catalysed by acyl-CoA dehydrogenase: SULA_0919.
Step 14: trans-Dec-2-enoyl-CoA <=> (S)-Hydroxydecanoyl-CoA. (S)-Hydroxydecanoyl-CoA <=> trans-Dec-2-enoyl-CoA + H2O (R04744, EC 4.2.1.17). Catalysed by enoyl-CoA hydratase: SULA_0428.
Step 15: (S)-Hydroxydecanoyl-CoA <=> 3-Oxodecanoyl-CoA. Reaction R04743. No gene is listed for this step.
Step 16: 3-Oxodecanoyl-CoA <=> Octanoyl-CoA + Acetyl-CoA. Octanoyl-CoA + Acetyl-CoA <=> CoA + 3-Oxodecanoyl-CoA (R03778, EC 2.3.1.16). Catalysed by acetyl-CoA acyltransferase: SULA_0299, SULA_0499, SULA_1635.
Step 17: Octanoyl-CoA => trans-Oct-2-enoyl-CoA. Octanoyl-CoA + FAD <=> trans-Oct-2-enoyl-CoA + FADH2 (R03777, EC 1.3.8.7). Catalysed by acyl-CoA dehydrogenase: SULA_0919.
Step 18: trans-Oct-2-enoyl-CoA <=> (S)-3-Hydroxyoctanoyl-CoA. (S)-3-Hydroxyoctanoyl-CoA <=> trans-Oct-2-enoyl-CoA + H2O (R04746, EC 4.2.1.17). Catalysed by enoyl-CoA hydratase: SULA_0428.
Step 19: (S)-3-Hydroxyoctanoyl-CoA <=> 3-Oxooctanoyl-CoA. Reaction R04745. No gene is listed for this step.
Step 20: 3-Oxooctanoyl-CoA <=> Hexanoyl-CoA + Acetyl-CoA. Hexanoyl-CoA + Acetyl-CoA <=> CoA + 3-Oxooctanoyl-CoA (R04747, EC 2.3.1.16). Catalysed by acetyl-CoA acyltransferase: SULA_0299, SULA_0499, SULA_1635.
Step 21: Hexanoyl-CoA => trans-Hex-2-enoyl-CoA. Hexanoyl-CoA + FAD <=> trans-Hex-2-enoyl-CoA + FADH2 (R04751, EC 1.3.8.7). Catalysed by acyl-CoA dehydrogenase: SULA_0919.
Step 22: trans-Hex-2-enoyl-CoA <=> (S)-Hydroxyhexanoyl-CoA. (S)-Hydroxyhexanoyl-CoA <=> trans-Hex-2-enoyl-CoA + H2O (R04749, EC 4.2.1.17). Catalysed by enoyl-CoA hydratase: SULA_0428.
Step 23: (S)-Hydroxyhexanoyl-CoA <=> 3-Oxohexanoyl-CoA. Reaction R04748. No gene is listed for this step.
Step 24: 3-Oxohexanoyl-CoA <=> Butanoyl-CoA + Acetyl-CoA. Acetyl-CoA + Butanoyl-CoA <=> CoA + 3-Oxohexanoyl-CoA (R01177, EC 2.3.1.16, 2.3.1.9). Catalysed by acetyl-CoA C-acetyltransferase: SULA_0180, SULA_0429, SULA_0668, SULA_2802, SULA_2803; acetyl-CoA acyltransferase: SULA_0299, SULA_0499, SULA_1635.
Step 25: Butanoyl-CoA <=> Crotonoyl-CoA. Butanoyl-CoA + FAD <=> FADH2 + Crotonoyl-CoA (R01175, EC 1.3.8.7). Catalysed by acyl-CoA dehydrogenase: SULA_0919.
Step 26: Crotonoyl-CoA <=> (S)-3-Hydroxybutanoyl-CoA. (S)-3-Hydroxybutanoyl-CoA <=> Crotonoyl-CoA + H2O (R03026, EC 4.2.1.17). Catalysed by enoyl-CoA hydratase: SULA_0428.
Step 27: (S)-3-Hydroxybutanoyl-CoA <=> Acetoacetyl-CoA. Reaction R01975. No gene is listed for this step.
Step 28: Acetoacetyl-CoA <=> Acetyl-CoA. 2 Acetyl-CoA <=> CoA + Acetoacetyl-CoA (R00238, EC 2.3.1.16, 2.3.1.9). Catalysed by acetyl-CoA C-acetyltransferase: SULA_0180, SULA_0429, SULA_0668, SULA_2802, SULA_2803; acetyl-CoA acyltransferase: SULA_0299, SULA_0499, SULA_1635.

Further reactions:
- Acetoacetyl-[acp] => (3R)-3-Hydroxybutanoyl-[acyl-carrier protein]. (3R)-3-Hydroxybutanoyl-[acyl-carrier protein] + NADP+ <=> Acetoacetyl-[acp] + NADPH + H+ (R04533, EC 1.1.1.100). Catalysed by 3-oxoacyl-[acyl-carrier protein] reductase: SULA_0088, SULA_0302, fabG (SULA_0892), SULA_1985.
- 3-Oxohexanoyl-[acp] => (3R)-3-Hydroxyhexanoyl-[acyl-carrier protein]. (3R)-3-Hydroxyhexanoyl-[acyl-carrier protein] + NADP+ <=> 3-Oxohexanoyl-[acp] + NADPH + H+ (R04953, EC 1.1.1.100). Catalysed by 3-oxoacyl-[acyl-carrier protein] reductase: SULA_0088, SULA_0302, fabG, SULA_1985.
- 3-Oxooctanoyl-[acp] => (3R)-3-Hydroxyoctanoyl-[acyl-carrier protein]. (3R)-3-Hydroxyoctanoyl-[acyl-carrier protein] + NADP+ <=> 3-Oxooctanoyl-[acp] + NADPH + H+ (R04536, EC 1.1.1.100). Catalysed by 3-oxoacyl-[acyl-carrier protein] reductase: SULA_0088, SULA_0302, fabG, SULA_1985.
- 3-Oxodecanoyl-[acp] => (3R)-3-Hydroxydecanoyl-[acyl-carrier protein]. (3R)-3-Hydroxydecanoyl-[acyl-carrier protein] + NADP+ <=> 3-Oxodecanoyl-[acp] + NADPH (R04534, EC 1.1.1.100). Catalysed by 3-oxoacyl-[acyl-carrier protein] reductase: SULA_0088, SULA_0302, fabG, SULA_1985.
- 3-Oxododecanoyl-[acp] => (3R)-3-Hydroxydodecanoyl-[acyl-carrier protein]. (3R)-3-Hydroxydodecanoyl-[acyl-carrier protein] + NADP+ <=> 3-Oxododecanoyl-[acp] + NADPH + H+ (R04964, EC 1.1.1.100). Catalysed by 3-oxoacyl-[acyl-carrier protein] reductase: SULA_0088, SULA_0302, fabG, SULA_1985.
- 3-Oxotetradecanoyl-[acp] => (3R)-3-Hydroxytetradecanoyl-[acyl-carrier protein]. (3R)-3-Hydroxytetradecanoyl-[acyl-carrier protein] + NADP+ <=> 3-Oxotetradecanoyl-[acp] + NADPH + H+ (R04566, EC 1.1.1.100). Catalysed by 3-oxoacyl-[acyl-carrier protein] reductase: SULA_0088, SULA_0302, fabG, SULA_1985.
- 3-Oxohexadecanoyl-[acp] => (3R)-3-Hydroxypalmitoyl-[acyl-carrier protein]. (3R)-3-Hydroxypalmitoyl-[acyl-carrier protein] + NADP+ <=> 3-Oxohexadecanoyl-[acp] + NADPH + H+ (R04543, EC 1.1.1.100). Catalysed by 3-oxoacyl-[acyl-carrier protein] reductase: SULA_0088, SULA_0302, fabG, SULA_1985.
- Hexadecanoic acid => Palmitoyl-CoA. ATP + Hexadecanoic acid + CoA <=> AMP + Palmitoyl-CoA + Diphosphate (R01280, EC 6.2.1.3). Catalysed by long-chain-fatty-acid---CoA ligase: SULA_0842, SULA_1387.
- 3-Oxostearoyl-[acp] => (3R)-3-Hydroxyoctadecanoyl-[acyl-carrier protein]. 3-Oxostearoyl-[acp] + NADPH + H+ <=> (3R)-3-Hydroxyoctadecanoyl-[acyl-carrier protein] + NADP+ (R07763, EC 1.1.1.100). Catalysed by 3-oxoacyl-[acyl-carrier protein] reductase: SULA_0088, SULA_0302, fabG, SULA_1985.

Modules complete in this genome:
- beta-Oxidation, acyl-CoA synthesis (M00086)
